Reactions with no subsystem in Desulfotomaculum ruminis (strain ATCC 23193 / DSM 2154 / NCIB 8452 / DL) (part 3 of 3)
Subsystem of Path2Models BMID000000140903, a genome-scale metabolic model of Desulfotomaculum ruminis (strain ATCC 23193 / DSM 2154 / NCIB 8452 / DL). It holds 431 reactions and 334 genes.

299. MNXR63951_i, EC 4.2.1.17
   H2O + 2,3-dehydroadipyl-CoA <-> 3-hydroxyadipyl-CoA  (intracellular)

300. 2-amino-4-ketopentanoate thiolase (MNXR9151_i), EC 2.3.1.-
   CoA + 2-amino-4-oxopentanoic acid zwitterion <-> D-alanine zwitterion + acetyl-CoA(4-)  (intracellular)

301. MNXR19372_i, EC 2.3.1.128
   CoA + a ribosomal protein-N-acetyl-L-alanine <-> acetyl-CoA(4-) + a ribosomal protein-L-alanine  (intracellular)
   Genes: MetaCyc_GCNL_950_MONOMER

302. MNXR62348_i, EC 3.4.16.4
   a peptidoglycan dimer (meso-diaminopimelate containing) + 2 H2O <-> a peptidoglycan with D,D cross-links (meso-diaminopimelate containing) + 2 D-alanine zwitterion + Undecaprenyl diphosphate  (intracellular)
   Genes: MetaCyc_GCNL_802_MONOMER or MetaCyc_GCNL_2731_MONOMER or MetaCyc_GCNL_3271_MONOMER or MetaCyc_GCNL_3611_MONOMER

303. MNXR62278_i, EC 3.4.16.4
   H(+) + a peptidoglycan with D,D cross-link (S. aureus) + 4 D-alanine zwitterion + Undecaprenyl diphosphate <-> 2 a peptidoglycan dimer (S. aureus) + 3 H2O  (intracellular)
   Genes: MetaCyc_GCNL_802_MONOMER or MetaCyc_GCNL_2731_MONOMER or MetaCyc_GCNL_3271_MONOMER or MetaCyc_GCNL_3611_MONOMER

304. MNXR62347_i, EC 2.4.1.129
   H(+) + a peptidoglycan dimer (S. aureus) + Undecaprenyl diphosphate <-> 2 undecaprenyldiphospho-N-acetyl-(N-acetylglucosaminyl)muramoyl-L-alanyl-D-isoglutaminyl-(glycyl)5-L-lysyl-D-alanyl-D-alanine  (intracellular)
   Genes: MetaCyc_GCNL_1238_MONOMER or MetaCyc_GCNL_2537_MONOMER or MetaCyc_GCNL_2666_MONOMER or MetaCyc_GCNL_3397_MONOMER or MetaCyc_GCNL_3602_MONOMER

305. MNXR62358_i, EC 3.4.16.4
   H(+) + a peptidoglycan with D,D cross-link (E. faecium) + 4 D-alanine zwitterion + Undecaprenyl diphosphate <-> 2 a peptidoglycan dimer (E. faeciums) + 3 H2O  (intracellular)
   Genes: MetaCyc_GCNL_802_MONOMER or MetaCyc_GCNL_2731_MONOMER or MetaCyc_GCNL_3271_MONOMER or MetaCyc_GCNL_3611_MONOMER

306. MNXR62357_i, EC 2.4.1.129
   H(+) + a peptidoglycan dimer (E. faeciums) + Undecaprenyl diphosphate <-> 2 N-acetylmuramoyl-L-alanyl-D-isoglutaminyl-N-(β-D-asparaginyl)-L-lysyl-D-alanyl-D-alanine-diphosphoundecaprenyl-N-acetylglucosamine  (intracellular)
   Genes: MetaCyc_GCNL_1238_MONOMER or MetaCyc_GCNL_2537_MONOMER or MetaCyc_GCNL_2666_MONOMER or MetaCyc_GCNL_3397_MONOMER or MetaCyc_GCNL_3602_MONOMER

307. MNXR21181_i
   4 H2O + 2 a peptidoglycan dimer (mycobacteria) <-> H(+) + a peptidoglycan with L,D cross-links (mycobacteria) + 4 D-alanine zwitterion + ω, mono-trans,octa-cis-decaprenyl diphosphate  (intracellular)

308. MNXR21372_i, EC 2.4.1.-
   H(+) + ω, mono-trans,octa-cis-decaprenyl diphosphate + a peptidoglycan dimer (mycobacteria) <-> 2 N-acetylglucosamine--N-acetylmuramyl-(pentapeptide) pyrophosphoryl-decaprenol  (intracellular)
   Genes: MetaCyc_GCNL_1238_MONOMER or MetaCyc_GCNL_2537_MONOMER or MetaCyc_GCNL_2666_MONOMER or MetaCyc_GCNL_3397_MONOMER or MetaCyc_GCNL_3602_MONOMER

309. MNXR62270_i, EC 2.4.1.227
   H(+) + N-acetylglucosamine--N-acetylmuramyl-(pentapeptide) pyrophosphoryl-decaprenol + UDP <-> N-acetylmuramoyl-pentapeptide-diphospho-decaprenol + UDP-N-acetyl-alpha-D-glucosamine(2-)  (intracellular)
   Genes: MetaCyc_GCNL_3596_MONOMER

310. MNXR62269_i, EC 2.7.8.-
   UDP-N-acetylmuramoyl-L-alanyl-D-glutamyl-6-carboxy-L-lysyl-D-alanyl-D-alanine + trans,octacis-decaprenyl phosphate <-> N-acetylmuramoyl-pentapeptide-diphospho-decaprenol + UMP(2-)  (intracellular)
   Genes: MetaCyc_GCNL_3599_MONOMER

311. UDP-N-acetyl-D-glucosamine:undecaprenyl-phosphate N-acetyl-D-glucosamine phosphotransferase (MNXR39721_i), EC 2.7.8.33
   UDP-N-acetyl-alpha-D-glucosamine(2-) + ditrans,octacis-undecaprenyl phosphate <-> N-acetyl-D-glucosaminyldiphospho-ditrans,octacis-undecaprenol + UMP(2-)  (intracellular)

312. MNXR61617_i, EC 2.7.8.6
   UMP(2-) + α-D-galactosyl-diphosphoundecaprenol <-> ditrans,octacis-undecaprenyl phosphate + UDP-alpha-D-galactose  (intracellular)
   Genes: MetaCyc_GCNL_3937_MONOMER

313. MNXR64195_i, EC 2.7.8.-
   a prenyl-P-P-GlcNAc-ManNAc-P-Gro-(P-Gro)m-(Glc)n + peptidoglycan <-> a peptidoglycan-P-GlcNAc-ManNAc-P-Gro-(P-Gro)m(Glc)n + ditrans,octacis-undecaprenyl phosphate  (intracellular)

314. MNXR36198_i, EC 2.7.8.13
   UDP-N-acetylmuramoyl-L-alanyl-gamma-D-glutamyl-L-lysyl-D-alanyl-D-alanine(3-) + ditrans,octacis-undecaprenyl phosphate <-> undecaprenyldiphosphonato-N-acetylmuramoyl-L-alanyl-D-gamma-glutamyl-L-lysyl-D-alanyl-D-alanine + UMP(2-)  (intracellular)
   Genes: MetaCyc_GCNL_3599_MONOMER

315. UDP-N-acetyl-D-mannosamine:N-acetyl-beta-D-glucosaminyldiphosphoundecaprenol beta-1,4-N-acetylmannosaminyltransferase (MNXR56891_i), EC 2.4.1.187
   H(+) + UDP + N-acetyl-beta-D-mannosaminyl-(1->4)-N-acetyl-D-glucosaminyl undecaprenyl diphosphate <-> N-acetyl-D-glucosaminyldiphospho-ditrans,octacis-undecaprenol + UDP-N-acetyl-alpha-D-mannosamine  (intracellular)
   Genes: MetaCyc_GCNL_3917_MONOMER

316. MNXR21182_i
   4 H2O + 2 a peptidoglycan dimer (mycobacteria) <-> H(+) + a peptidoglycan with D,D cross-links (mycobacteria) + 4 D-alanine zwitterion + ω, mono-trans,octa-cis-decaprenyl diphosphate  (intracellular)
   Genes: MetaCyc_GCNL_2666_MONOMER

317. MNXR19851_i, EC 3.4.16.4
   D-alanine zwitterion + a N-acetylglucosamine--N-acetylmuramyl-(tetrapeptide) pyrophosphoryl-undecaprenol <-> a lipid II + H2O  (intracellular)
   Genes: MetaCyc_GCNL_802_MONOMER or MetaCyc_GCNL_2731_MONOMER or MetaCyc_GCNL_3271_MONOMER or MetaCyc_GCNL_3611_MONOMER

318. MNXR63920_i, EC 2.4.1.129
   H(+) + a peptidoglycan dimer (meso-diaminopimelate containing) + Undecaprenyl diphosphate <-> 2 N-acetylmuramoyl-L-alanyl-D-glutamyl-meso-2,6-diaminopimelyl-D-alanyl-D-alanine-diphosphoundecaprenyl-N-acetylglucosamine  (intracellular)
   Genes: MetaCyc_GCNL_1238_MONOMER or MetaCyc_GCNL_2537_MONOMER or MetaCyc_GCNL_2666_MONOMER or MetaCyc_GCNL_3397_MONOMER or MetaCyc_GCNL_3602_MONOMER

319. MNXR62355_i, EC 2.4.1.129
   H(+) + a peptidoglycan dimer (tetrapeptide) + Undecaprenyl diphosphate <-> 2 N-acetylmuramoyl-L-alanyl-D-isoglutaminyl-N-(β-D-asparaginyl)-L-lysyl-D-alanine-diphosphoundecaprenyl-N-acetylglucosamine  (intracellular)
   Genes: MetaCyc_GCNL_1238_MONOMER or MetaCyc_GCNL_2537_MONOMER or MetaCyc_GCNL_2666_MONOMER or MetaCyc_GCNL_3397_MONOMER or MetaCyc_GCNL_3602_MONOMER

320. MNXR61525_i, EC 2.4.1.129
   undecaprenyldiphosphonato-N-acetyl-(N-acetylglucosaminyl)muramoyl-L-alanyl-gamma-D-glutamyl-L-lysyl-D-alanyl-D-alanine + peptidoglycan <-> peptidoglycan + Undecaprenyl diphosphate  (intracellular)
   Genes: MetaCyc_GCNL_1238_MONOMER or MetaCyc_GCNL_2537_MONOMER or MetaCyc_GCNL_2666_MONOMER or MetaCyc_GCNL_3397_MONOMER or MetaCyc_GCNL_3602_MONOMER

321. MNXR61806_i, EC 3.4.24.32, 3.5.1.28
   H2O + peptidoglycan <-> N-acetylmuramate + a peptide  (intracellular)
   Genes: MetaCyc_GCNL_1133_MONOMER or MetaCyc_GCNL_1322_MONOMER or MetaCyc_GCNL_1833_MONOMER or MetaCyc_GCNL_1972_MONOMER

322. MNXR61742_i, EC 3.4.11.15, 3.4.11.20, 3.4.11.21, 3.4.11.3, 3.4.11.6, 3.4.18.1, 3.4.21.-, 3.4.21.1, 3.4.21.10, 3.4.21.100, 3.4.21.102, 3.4.21.103, 3.4.21.106, 3.4.21.107, 3.4.21.108, 3.4.21.109, 3.4.21.112, 3.4.21.117, 3.4.21.118, 3.4.21.12, 3.4.21.19, 3.4.21.2, 3.4.21.20, 3.4.21.25, 3.4.21.26, 3.4.21.3, 3.4.21.34, 3.4.21.35, 3.4.21.36, 3.4.21.37, 3.4.21.39, 3.4.21.4, 3.4.21.48, 3.4.21.49, 3.4.21.50, 3.4.21.53, 3.4.21.57, 3.4.21.59, 3.4.21.61, 3.4.21.62, 3.4.21.63, 3.4.21.64, 3.4.21.65, 3.4.21.66, 3.4.21.67, 3.4.21.70, 3.4.21.71, 3.4.21.76, 3.4.21.78, 3.4.21.79, 3.4.21.80, 3.4.21.81, 3.4.21.82, 3.4.21.90, 3.4.21.91, 3.4.21.92, 3.4.21.93, 3.4.21.94, 3.4.21.96, 3.4.21.97, 3.4.21.99, 3.4.22.1, 3.4.22.10, 3.4.22.15, 3.4.22.16, 3.4.22.2, 3.4.22.25, 3.4.22.27, 3.4.22.3, 3.4.22.30, 3.4.22.31, 3.4.22.32, 3.4.22.33, 3.4.22.34, 3.4.22.35, 3.4.22.37, 3.4.22.38, 3.4.22.39, 3.4.22.41, 3.4.22.42, 3.4.22.43, 3.4.22.44, 3.4.22.46, 3.4.22.47, 3.4.22.48, 3.4.22.50, 3.4.22.51, 3.4.22.52, 3.4.22.6, 3.4.22.67, 3.4.22.7, 3.4.22.8, 3.4.23.1, 3.4.23.12, 3.4.23.16, 3.4.23.18, 3.4.23.19, 3.4.23.2, 3.4.23.20, 3.4.23.21, 3.4.23.22, 3.4.23.23, 3.4.23.24, 3.4.23.25, 3.4.23.26, 3.4.23.28, 3.4.23.29, 3.4.23.3, 3.4.23.30, 3.4.23.31, 3.4.23.32, 3.4.23.34, 3.4.23.40, 3.4.23.41, 3.4.23.42, 3.4.23.44, 3.4.23.47, 3.4.23.49, 3.4.23.5, 3.4.24.1, 3.4.24.11, 3.4.24.12, 3.4.24.15, 3.4.24.17, 3.4.24.18, 3.4.24.20, 3.4.24.21, 3.4.24.22, 3.4.24.23, 3.4.24.24, 3.4.24.25, 3.4.24.26, 3.4.24.27, 3.4.24.28, 3.4.24.29, 3.4.24.30, 3.4.24.31, 3.4.24.33, 3.4.24.34, 3.4.24.35, 3.4.24.36, 3.4.24.37, 3.4.24.38, 3.4.24.39, 3.4.24.40, 3.4.24.41, 3.4.24.42, 3.4.24.43, 3.4.24.44, 3.4.24.45, 3.4.24.46, 3.4.24.47, 3.4.24.48, 3.4.24.49, 3.4.24.50, 3.4.24.51, 3.4.24.52, 3.4.24.53, 3.4.24.54, 3.4.24.6, 3.4.24.60, 3.4.24.61, 3.4.24.62, 3.4.24.63, 3.4.24.65, 3.4.24.66, 3.4.24.67, 3.4.24.69, 3.4.24.72, 3.4.24.73, 3.4.24.74, 3.4.24.78, 3.4.24.81, 3.4.24.83, 3.4.24.85, 3.4.25.1, 5.3.4.1
   protein polypeptide chain <-> a peptide  (intracellular)
   Genes: MetaCyc_GCNL_3426_MONOMER or MetaCyc_GCNL_3620_MONOMER or MetaCyc_GCNL_1949_MONOMER or MetaCyc_GCNL_1221_MONOMER or MetaCyc_GCNL_4125_MONOMER

323. MNXR62447_i, EC 3.4.24.84
   a peptide + a protein c-terminal S-farnesyl-L-cysteine <-> a protein S-farnesyl-L-cysteine  (intracellular)
   Genes: MetaCyc_GCNL_751_MONOMER

324. MNXR61786_i, EC 3.4.21.89
   H2O + a peptide with a leader sequence <-> a leader sequence + a peptide  (intracellular)
   Genes: MetaCyc_GCNL_262_MONOMER or MetaCyc_GCNL_2036_MONOMER

325. MNXR37222_i, EC 2.5.1.61
   4 H(+) + H2O + 4 porphobilinogen(1-) <-> 4 H(+) + 4 NH4(+) + hydroxymethylbilane  (intracellular)
   Genes: MetaCyc_GCNL_1845_MONOMER

326. R314-RXN
   nicotinamide + H2O <-> H(+) + NH4(+) + nicotinate  (intracellular)
   Genes: MetaCyc_GCNL_1526_MONOMER

327. MNXR37249_i, EC 3.5.4.8
   H2O + 4-aminoimidazole <-> 2 H(+) + NH4(+) + 4-imidazolone  (intracellular)

328. MNXR37275_i, EC 3.5.2.-
   H(+) + H2O + 4-imidazolone <-> N-formimidoylglycine zwitterion  (intracellular)

329. MNXR61490_i, EC 2.1.1.74
   H(+) + a tRNA containing 5-methyluridine54 + (6S)-5,6,7,8-tetrahydrofolate + FAD <-> (6R)-5,10-methylenetetrahydrofolate + FADH2 + a tRNA uridine54  (intracellular)
   Genes: MetaCyc_GCNL_2095_MONOMER

330. MNXR63949_i, EC 1.17.1.-
   2 H2O + oxepin-CoA + NADP(+) <-> 2 H(+) + 3-oxo-5,6-dehydrosuberyl-CoA + NADPH  (intracellular)

331. MNXR20176_i, EC 6.3.4.15
   a biotinylated [BCCP monomer] + diphosphate(3-) + AMP <-> a [biotin-carboxyl-carrier protein monomer] + ATP + biotin  (intracellular)
   Genes: MetaCyc_GCNL_435_MONOMER

332. R07465 (MNXR17319_i)
   2-iminoacetate + C15815 + L-tyrosine zwitterion <-> 4-methyl-5-(2-phosphonatooxyethyl)thiazole(2-)  (intracellular)
   Genes: Desru_0135

333. R07464 (MNXR17318_i)
   4-methyl-5-(2-phosphonatooxyethyl)thiazole(2-) <-> C15815 + 1-deoxy-D-xylulose 5-phosphate(2-) + L-tyrosine zwitterion  (intracellular)
   Genes: Desru_0135 or Desru_0136 or Desru_1635 or Desru_2235

334. R07462 (MNXR17316_i), EC 2.7.7.73
   C15814 <-> C15815  (intracellular)
   Genes: Desru_0137

335. MNXR1047_i, EC 1.11.1.6
   2 H2O + acetaldehyde <-> hydrogen peroxide + ethanol  (intracellular)
   Genes: MetaCyc_GCNL_245_MONOMER or MetaCyc_GCNL_1619_MONOMER

336. MNXR61980_i, EC 2.3.1.46
   CoA + O-succinyl-L-homoserinate(1-) <-> L-homoserine zwitterion + succinyl-CoA  (intracellular)
   Genes: MetaCyc_GCNL_2061_MONOMER

337. MNXR62119_i, EC 1.17.4.-
   CDP + an oxidized NrdH glutaredoxin-like protein <-> H2O + dCDP + a reduced NrdH glutaredoxin-like protein  (intracellular)

338. MNXR63988_i, EC 1.17.4.-
   H2O + dGDP + an oxidized NrdH glutaredoxin-like protein <-> GDP(2-) + a reduced NrdH glutaredoxin-like protein  (intracellular)

339. MNXR63986_i, EC 1.17.4.-
   UDP + a reduced NrdH glutaredoxin-like protein <-> H2O + dUDP + an oxidized NrdH glutaredoxin-like protein  (intracellular)

340. MNXR63987_i, EC 1.17.4.-
   H2O + dADP + an oxidized NrdH glutaredoxin-like protein <-> ADP + a reduced NrdH glutaredoxin-like protein  (intracellular)

341. MNXR55552_i, EC 2.7.6.5
   H(+) + guanosine 3',5'-bis(diphosphate) + AMP <-> ATP + GDP(2-)  (intracellular)
   Genes: MetaCyc_GCNL_3519_MONOMER

342. MNXR57101_i, EC 2.7.6.2
   H(+) + AMP + Thiamine diphosphate <-> ATP + thiamine(1+)  (intracellular)
   Genes: MetaCyc_GCNL_315_MONOMER

343. MNXR5103_i, EC 2.7.1.89
   H(+) + thiamine(1+) monophosphate(2-) + ADP <-> ATP + thiamine(1+)  (intracellular)

344. methanol:hydrogen-peroxide oxidoreductase (MNXR4427_i), EC 1.11.1.21, 1.11.1.6, 1.11.1.7
   2 H2O + formaldehyde <-> methanol + hydrogen peroxide  (intracellular)
   Genes: Desru_1398

345. (R)-2-hydroxybutane-1,2,4-tricarboxylate hydro-lyase [(1R,2S)-1-hydroxybutane-1,2,4-tricarboxylate-forming] (MNXR8932_i), EC 4.2.1.114
   (1R,2S)-homoisocitrate <-> (2R)-homocitrate  (intracellular)
   Genes: Desru_1308 or Desru_1309

346. 3-isopropylmalate dehydratase (MNXR6217_i), EC 4.2.1.33
   (2S)-2-isopropylmalate(2-) <-> (2R,3S)-3-isopropylmalate(2-)  (intracellular)
   Genes: Desru_0362 or Desru_0363

347. MNXR32942_i, EC 5.3.1.5
   aldehydo-D-xylose <-> D-xylulose  (intracellular)

348. MNXR5372_i, EC 2.7.1.17
   H(+) + D-xylulose 5-phosphate(2-) + ADP <-> ATP + D-xylulose  (intracellular)
   Genes: MetaCyc_GCNL_3381_MONOMER

349. MNXR23438_i
   H2O + 7H-purine <-> 2 H(+) + 8-hydroxypurine  (intracellular)

350. MNXR23439_i
   H2O + 8-hydroxypurine <-> 6,8-dihydroxypurine  (intracellular)

351. MNXR23436_i
   H2O + hypoxanthine <-> 6,8-dihydroxypurine  (intracellular)

352. MNXR63612_i
   H2O + 6,8-dihydroxypurine <-> 4 H(+) + urate  (intracellular)

353. MNXR24139_i, EC 3.2.2.23
   an AP(apurinic or apyrimidinic) site created by glycosylic bond cleavage <-> a damaged DNA (purine or pyrimidine)  (intracellular)
   Genes: MetaCyc_GCNL_2738_MONOMER

354. Formyl-L-methionyl peptide amidohydrolase (MNXR7342_i), EC 3.5.1.88
   H2O + formyl-L-methionyl peptide <-> H(+) + formate + methionyl peptide  (intracellular)
   Genes: MetaCyc_GCNL_985_MONOMER or MetaCyc_GCNL_2546_MONOMER

355. GTP 7,8-8,9-dihydrolase (MNXR2834_i), EC 3.5.4.16
   H2O + GTP <-> H(+) + formate + 7,8-dihydroneopterin 3'-triphosphate(4-)  (intracellular)
   Genes: MetaCyc_GCNL_2448_MONOMER

356. glycinamide ribonucleotide transformylase (MNXR2552_i), EC 2.1.2.-
   H(+) + N(2)-formyl-N(1)-(5-phospho-D-ribosyl)glycinamide(2-) + ADP + phosphate <-> ATP + formate + N(1)-(5-phospho-D-ribosyl)glycinamide(1-)  (intracellular)
   Genes: MetaCyc_GCNL_1505_MONOMER

357. MNXR22734_i, EC 6.3.4.3
   ADP + an N10-formyl-tetrahydrofolate + phosphate <-> a tetrahydrofolate-glutamate + ATP + formate  (intracellular)
   Genes: MetaCyc_GCNL_390_MONOMER

358. MNXR62026_i, EC 2.1.2.9
   (6S)-5,6,7,8-tetrahydrofolate + N-formylmethionyl-tRNA(fMet) <-> 10-formyltetrahydrofolate(2-) + L-methionyl-tRNA(fMet)  (intracellular)
   Genes: MetaCyc_GCNL_2545_MONOMER

359. MNXR48354_i, EC 5.4.99.12
   a tRNA pseudouridine38-40 <-> a tRNA uridine38-40  (intracellular)
   Genes: MetaCyc_GCNL_842_MONOMER or MetaCyc_GCNL_2133_MONOMER or MetaCyc_GCNL_2605_MONOMER or MetaCyc_GCNL_2909_MONOMER or MetaCyc_GCNL_3213_MONOMER or MetaCyc_GCNL_531_MONOMER

360. MNXR24190_i, EC 6.5.1.-
   a 3' half-tRNA molecule with a hydroxyl on its 5' end <-> a ligated tRNA  (intracellular)
   Genes: MetaCyc_GCNL_1383_MONOMER

361. D-5-monosubstituted-hydantoin racemase (MNXR24014_i), EC 5.1.99.5
   a D-5-monosubstituted hydantoin <-> an L-5-monosubstituted hydantoin  (intracellular)
   Genes: MetaCyc_GCNL_2349_MONOMER

362. MNXR24138_i, EC 4.2.99.18
   a DNA containing a apyrimidinic site <-> a damaged DNA pyrimidine  (intracellular)
   Genes: MetaCyc_GCNL_1556_MONOMER

363. MNXR20621_i, EC 1.11.1.7
   2 H2O + 2 a phenoxyl radical of a phenolic donor <-> a phenolic donor + hydrogen peroxide  (intracellular)
   Genes: MetaCyc_GCNL_245_MONOMER or MetaCyc_GCNL_1619_MONOMER

364. MNXR19655_i, EC 3.1.22.4
   DNA combined with exogenous DNA to form a recombinational junction <-> resolution of recombinational junction formation of two intact strands  (intracellular)
   Genes: MetaCyc_GCNL_3405_MONOMER or MetaCyc_GCNL_2619_MONOMER

365. MNXR20028_i, EC 4.2.99.18
   a 3'-terminal unsaturated sugar + a 5'-phosphopolynucleotide <-> a DNA containing abasic site  (intracellular)
   Genes: MetaCyc_GCNL_1556_MONOMER

366. MNXR22554_i, EC 3.5.3.1
   H(+) + urea + L-canaline <-> L-canavanine + H2O  (intracellular)
   Genes: MetaCyc_GCNL_4070_MONOMER

367. MNXR20835_i, EC 5.5.1.-
   H(+) + 4-carboxylatomethylenebut-2-en-4-olide + Cl(-) <-> (+)-5-chloromuconolactone  (intracellular)

368. MNXR24052_i
   H(+) + 2-chloro-cis,cis-muconate(2-) <-> (+)-5-chloromuconolactone  (intracellular)

369. MNXR61838_i, EC 5.99.1.3
   ATP + double-stranded DNA <-> a negatively supercoiled DNA + ADP + phosphate  (intracellular)
   Genes: MetaCyc_GCNL_185_MONOMER or MetaCyc_GCNL_187_MONOMER

370. MNXR20040_i, EC 5.99.1.2
   a negatively supercoiled DNA <-> a relaxed DNA  (intracellular)
   Genes: MetaCyc_GCNL_2766_MONOMER or MetaCyc_GCNL_4077_MONOMER or MetaCyc_GCNL_2094_MONOMER

371. MNXR21193_i, EC 4.1.99.14
   2 H(+) + (5R)-5,6-dihydro-5-(thymidin-7-yl)thymidine (in DNA) <-> thymidylyl-(3'-5')-thymidylate (in DNA)  (intracellular)
   Genes: MetaCyc_GCNL_3578_MONOMER

372. MNXR2316_i, EC 6.3.3.2
   (6R)-5,10-methenyltetrahydrofolate + ADP + phosphate <-> (6S)-5-formyltetrahydrofolate(2-) + ATP  (intracellular)
   Genes: MetaCyc_GCNL_954_MONOMER

373. MNXR2272_i
   H2O + (6R)-5,10-methenyltetrahydrofolate <-> H(+) + (6S)-5-formyltetrahydrofolate(2-)  (intracellular)

374. L-Ornithine:2-oxo-acid aminotransferase (MNXR14790_i), EC 2.6.1.13
   L-ornithinium(1+) + a 2-oxocarboxylate <-> L-glutamic 5-semialdehyde zwitterion + an L-amino acid  (intracellular)
   Genes: MetaCyc_GCNL_4002_MONOMER

375. MNXR61750_i, EC 3.4.13.19
   dipeptide <-> 2 an L-amino acid  (intracellular)
   Genes: MetaCyc_GCNL_2179_MONOMER

376. MNXR63871_i
   ADP + single-stranded DNA + phosphate <-> a supercoiled duplex DNA + ATP  (intracellular)
   Genes: MetaCyc_GCNL_540_MONOMER or MetaCyc_GCNL_1519_MONOMER or MetaCyc_GCNL_1942_MONOMER or MetaCyc_GCNL_4139_MONOMER

377. MNXR24432_i, EC 3.1.3.12
   alpha,alpha'-trehalose 6-mycolate + phosphate <-> 6-O-mycolyl-trehalose-6-phosphate + H2O  (intracellular)

378. MNXR24570_i
   6-O-mycolyl-trehalose-6-phosphate + D-mannopyranosyl-1-phosphoheptaprenol <-> 6-O-mycolyl-β-D-mannopyranosyl-1-phosphoheptaprenol + alpha,alpha-trehalose 6-phosphate(2-)  (intracellular)

379. MNXR24574_i
   6-O-trans-keto-mycolyl-β-D-mannopyranosyl-1-phosphoheptaprenol + alpha,alpha-trehalose 6-phosphate(2-) <-> 6-O-trans-keto-mycolyl-trehalose-6-phosphate + D-mannopyranosyl-1-phosphoheptaprenol  (intracellular)

380. MNXR24436_i, EC 3.1.3.12
   trehalose-trans-keto-mono-mycolate + phosphate <-> 6-O-trans-keto-mycolyl-trehalose-6-phosphate + H2O  (intracellular)

381. MNXR24572_i
   6-O-trans-methoxy-mycolyl-β-D-mannopyranosyl-1-phosphoheptaprenol + alpha,alpha-trehalose 6-phosphate(2-) <-> 6-O-trans-methoxy-mycolyl-trehalose-6-phosphate + D-mannopyranosyl-1-phosphoheptaprenol  (intracellular)

382. MNXR24434_i, EC 3.1.3.12
   trehalose-trans-methoxy-mono-mycolate + phosphate <-> 6-O-trans-methoxy-mycolyl-trehalose-6-phosphate + H2O  (intracellular)

383. MNXR24573_i
   6-O-cis-keto-mycolyl-β-D-mannopyranosyl-1-phosphoheptaprenol + alpha,alpha-trehalose 6-phosphate(2-) <-> 6-O-cis-keto-mycolyl-trehalose-6-phosphate + D-mannopyranosyl-1-phosphoheptaprenol  (intracellular)

384. MNXR24435_i, EC 3.1.3.12
   trehalose-cis-keto-mono-mycolate + phosphate <-> 6-O-cis-keto-mycolyl-trehalose-6-phosphate + H2O  (intracellular)

385. MNXR24571_i
   6-O-cis-methoxy-mycolyl-β-D-mannopyranosyl-1-phosphoheptaprenol + alpha,alpha-trehalose 6-phosphate(2-) <-> 6-O-cis-methoxy-mycolyl-trehalose-6-phosphate + D-mannopyranosyl-1-phosphoheptaprenol  (intracellular)

386. MNXR24433_i, EC 3.1.3.12
   trehalose-cis-methoxy-mono-mycolate + phosphate <-> 6-O-cis-methoxy-mycolyl-trehalose-6-phosphate + H2O  (intracellular)

387. MNXR37417_i, EC 2.7.1.4
   H(+) + ADP + beta-D-fructofuranose 6-phosphate(2-) <-> keto-D-fructose + ATP  (intracellular)
   Genes: MetaCyc_GCNL_812_MONOMER

388. MNXR49336_i, EC 5.2.1.8
   peptidylproline (ω = 180) <-> peptidylproline (ω = 0)  (intracellular)
   Genes: MetaCyc_GCNL_371_MONOMER

389. MNXR2850_i, EC 5.3.1.12
   D-galacturonate <-> D-tagaturonate  (intracellular)

390. MNXR64193_i, EC 2.7.8.-
   H(+) + 6-O-(1-glycerylphosphonato)-N-acetyl-beta-D-mannosaminyl-(1->4)-N-acetyl-beta-D-glucosaminyl undecaprenyl diphosphate + CMP <-> N-acetyl-beta-D-mannosaminyl-(1->4)-N-acetyl-D-glucosaminyl undecaprenyl diphosphate + CDP-glycerol(2-)  (intracellular)

391. MNXR24798_i, EC 2.7.8.12
   a prenyl-P-P-GlcNAc-ManNAc-P-Gro-(P-Gro)n + CDP-glycerol(2-) <-> a prenyl-P-P-GlcNAc-ManNAc-P-Gro-(P-Gro)n + CMP  (intracellular)

392. MNXR64194_i, EC 2.4.1.52
   a prenyl-P-P-GlcNAc-ManNAc-P-Gro-(P-Gro)m-(Glc)n + UDP <-> a prenyl-P-P-GlcNAc-ManNAc-P-Gro-(P-Gro)n + UDP-D-glucose(2-)  (intracellular)

393. MNXR19875_i, EC 3.4.21.116
   a SpoIVB peptidase Precursor <-> a SpoIVB peptidase  (intracellular)
   Genes: MetaCyc_GCNL_3310_MONOMER

394. DCHTHAUERA-RXN
   cyclohexa-1,5-diene-1-carbonyl-CoA(4-) + H2O <-> 6-hydroxycyclohex-1-ene-1-carbonyl-CoA(4-)  (intracellular)

395. ATP:D-hexose 6-phosphotransferase (MNXR11794_i), EC 2.7.1.1
   H(+) + D-hexose 6-phosphate + ADP <-> D-hexose + ATP  (intracellular)
   Genes: MetaCyc_GCNL_812_MONOMER

396. MNXR61873_i, EC 3.1.1.29
   H2O + N-substituted aminoacyl-tRNA <-> an N-substituted amino acid + polynucleotide  (intracellular)
   Genes: MetaCyc_GCNL_368_MONOMER

397. MNXR9339_i, EC 3.1.3.73
   H2O + adenosylcobalamin 5'-phosphate <-> adenosylcobalamin + phosphate  (intracellular)

398. MNXR62102_i, EC 2.5.1.17
   ATP + cob(I)yrinate a,c-diamide <-> adenosylcob(III)yrinate a,c-diamide + triphosphate(4-)  (intracellular)
   Genes: MetaCyc_GCNL_310_MONOMER

399. MNXR62083_i, EC 2.4.2.2
   H(+) + pyrimidine nucleoside + phosphate <-> alpha-D-ribose 1-phosphate(2-) + pyrimidine nucleobase  (intracellular)
   Genes: MetaCyc_GCNL_3279_MONOMER

400. MNXR21669_i, EC 4.2.1.-
   H2O + 5-chloro-4-hydroxy-2-oxopentanoate <-> 5-chloro-5-deoxy-D-ribonate  (intracellular)
   Genes: MetaCyc_GCNL_556_MONOMER or MetaCyc_GCNL_2645_MONOMER or MetaCyc_GCNL_3014_MONOMER

401. MNXR11325_i, EC 2.7.8.26
   H(+) + GMP(3-) + adenosylcobalamin 5'-phosphate <-> adenosylcobinamide-GDP + alpha-ribazole 5'-phosphate(2-)  (intracellular)
   Genes: MetaCyc_GCNL_1120_MONOMER

402. MNXR63743_i
   L-5-benzyl-hydantoin <-> D-5-benzyl-hydantoin  (intracellular)
   Genes: MetaCyc_GCNL_2349_MONOMER

403. MNXR20037_i, EC 5.3.3.14
   a cis-Δ3-decenoyl-[acp] <-> a trans-Δ2-decenoyl-[acp]  (intracellular)

404. MNXR20342_i, EC 4.2.1.59
   H2O + a trans-Δ2-decenoyl-[acp] <-> an (R)-3-hydroxydecanoyl-[acp]  (intracellular)

405. FABAUNSATDEHYDR-RXN
   an (R)-3-hydroxydecanoyl-[acp] <-> a trans-Δ2-decenoyl-[acp] + H2O  (intracellular)

406. MNXR24228_i, EC 3.5.1.28
   GlcNAc-1,6-anhMurNAc-L-Ala-γ-D-Glu-DAP-D-Ala + H2O <-> N-acetyl-β-D-glucosamine(anhydrous)-N-acetylmuramate + L-alanyl-gamma-D-glutamyl-meso-diaminopimelate-D-alanine  (intracellular)
   Genes: MetaCyc_GCNL_1133_MONOMER or MetaCyc_GCNL_1322_MONOMER or MetaCyc_GCNL_1833_MONOMER or MetaCyc_GCNL_1972_MONOMER

407. MNXR62226_i, EC 4.1.2.25
   glycolaldehyde + 2-amino-6-(hydroxymethyl)-7,8-dihydropteridin-4-ol <-> 7,8-dihydromonapterin  (intracellular)
   Genes: MetaCyc_GCNL_422_MONOMER

408. MNXR20822_i, EC 2.3.1.-
   a (R)-3-hydroxycerotoyl-[acp] <-> a trans-hexacos-2-enoyl-[acp] + H2O  (intracellular)

409. MNXR23865_i, EC 4.2.1.59
   H2O + a trans hex-2-enoyl-[acp] <-> an (R)-3-hydroxyhexanoyl-[acp]  (intracellular)

410. MNXR20007_i, EC 4.2.1.59
   H2O + a trans oct-2-enoyl-[acp] <-> a (R)-3-hydroxyoctanoyl-[acp]  (intracellular)

411. MNXR23916_i
   a 3-amino-8-[(2E)-2,4-dimethyl-5-oxohex-2-enoyl]-5,7-dihydroxy-6-methyl-1,4,5,6-tetrahydronaphthalene-1,4-dione -[PKS-acp] <-> a 8-(3-amino-5-hydroxyphenyl)-8-hydroxy-3,7-dimethyloctane-2,4,6-trione -[PKS-acp]  (intracellular)

412. MNXR23879_i, EC 4.2.1.59
   H2O + a trans tetradec-2-enoyl-[acp] <-> an (3R)-3-hydroxymyristoyl-[acp]  (intracellular)

413. MNXR24494_i, EC 2.3.1.-
   a (R)-3-hydroxyarachidoyl-[acp] <-> a trans-eicos-2-enoyl-[acp] + H2O  (intracellular)

414. MNXR24544_i, EC 2.3.1.-
   a (R)-3-hydroxylignoceroyl-[acp] <-> a trans-tetracos-2-enoyl-[acp] + H2O  (intracellular)

415. MNXR20008_i, EC 4.2.1.59
   H2O + a trans hexadecenoyl-[acp] <-> an (R)-3-hydroxypalmitoyl-[acp]  (intracellular)

416. MNXR24505_i, EC 4.2.1.-
   H2O + a trans-docos-2-enoyl-[acp] <-> a (R)-3-hydroxybehenoyl-[acp]  (intracellular)

417. MNXR23933_i, EC 4.2.1.59
   a trans-octadec-2-enoyl-[acp] + H2O <-> a (R)-3-hydroxystearoyl-[acp]  (intracellular)

418. MNXR23875_i, EC 4.2.1.59
   H2O + a trans dodec-2-enoyl-[acp] <-> a (R)-3-hydroxydodecanoyl-[acp]  (intracellular)

419. MNXR24497_i, EC 2.1.1.-
   a trans-methoxy-C60-meroacyl-[acp] <-> a trans-delta18-37-hydroxy-38-methyl-C58:1-[acp]  (intracellular)
   Genes: MetaCyc_GCNL_711_MONOMER

420. MNXR24018_i
   a ThiI sulfur-carrier protein + a ThiS-ThiF acyl-disulfide <-> a ThiF protein + a ThiS-ThiI acyl-disulfide  (intracellular)

421. MNXR20006_i, EC 4.2.1.59
   H2O + a crotonyl-[acp] <-> a (R)-3-hydroxybutanoyl-[acp]  (intracellular)

422. MNXR20312_i
   a protein with oxidized disulfide bonds <-> a protein with reduced sulfide groups  (intracellular)
   Genes: MetaCyc_GCNL_2379_MONOMER

423. BIOMASS_REACTION
   glycine + L-tyrosine zwitterion + L-aspartate(1-) + L-lysinium(1+) + L-threonine zwitterion + L-isoleucine zwitterion + L-leucine zwitterion + L-valine zwitterion + L-argininium(1+) + L-asparagine zwitterion + glutamate(1-) + L-glutamine zwitterion + L-proline + L-histidine zwitterion + L-alanine zwitterion + L-serine + L-cysteine zwitterion + L-methionine zwitterion + L-phenylalanine + L-tryptophan zwitterion + AMP + GMP(3-) + CMP + UMP(2-) + dAMP + dGMP(2-) + dCMP(2-) + dTMP + glycogen + ATP -> ADP + phosphate + biomass  (biomass)

424. MNXR24444_i, EC 2.3.1.-
   alpha,alpha'-trehalose 6-mycolate + a mycobacterial arabinogalactan <-> mycolyl-arabinogalactan-peptidoglycan complex + alpha,alpha-trehalose  (intracellular)

425. MNXR24445_i, EC 2.3.1.-
   arabinogalactan-cis-methoxy-mycolate + alpha,alpha-trehalose <-> a mycobacterial arabinogalactan + trehalose-cis-methoxy-mono-mycolate  (intracellular)

426. MNXR24447_i, EC 2.3.1.-
   arabinogalactan-cis-keto-mycolate + alpha,alpha-trehalose <-> a mycobacterial arabinogalactan + trehalose-cis-keto-mono-mycolate  (intracellular)

427. MNXR24448_i, EC 2.3.1.-
   arabinogalactan-trans-keto-mycolate + alpha,alpha-trehalose <-> a mycobacterial arabinogalactan + trehalose-trans-keto-mono-mycolate  (intracellular)

428. MNXR24446_i, EC 2.3.1.-
   arabinogalactan-trans-methoxy-mycolate + alpha,alpha-trehalose <-> a mycobacterial arabinogalactan + trehalose-trans-methoxy-mono-mycolate  (intracellular)

429. MNXR20759_i, EC 5.3.2.5
   H(+) + 5-(methylsulfanyl)-2,3-dioxopentyl phosphate(2-) <-> 5-(methylsulfanyl)-2,3-dioxopentyl phosphate(2-)  (intracellular)

430. Phosphoprotein phosphohydrolase (MNXR59120_i), EC 3.1.3.16
   H2O + a phosphoprotein <-> protein polypeptide chain + phosphate  (intracellular)
   Genes: MetaCyc_GCNL_385_MONOMER

431. ATP:protein phosphotransferase (MNXR59119_i), EC 2.7.1.13, 2.7.11.1, 2.7.11.10, 2.7.11.11, 2.7.11.12, 2.7.11.13, 2.7.11.17, 2.7.11.21, 2.7.11.22, 2.7.11.24, 2.7.11.25, 2.7.11.30, 2.7.11.8, 2.7.11.9, 2.7.12.1, 2.7.12.2
   ATP + protein polypeptide chain <-> a phosphoprotein + ADP  (intracellular)
   Genes: MetaCyc_GCNL_3269_MONOMER